SRR9275513.asm1 (Gibbons-Lab/2021_microbiome_course_data): genome-scale metabolic model of an organism or community that the file does not name
File SRR9275513.asm1.xml.gz in the GitHub repository Gibbons-Lab/2021_microbiome_course_data.
Description: This model was built with CarveMe version 1.5.1

The model has 2219 reactions, 1411 metabolites and 916 genes. Metabolites by compartment: cytosol 905, extracellular space 259, periplasm 247.
The model file names no subsystems; reactions are grouped by the subsystem or pathway that their identifiers have in BiGG, VMH, KEGG or MetaCyc, so a group may be only a fragment of its pathway.

Subsystems (reactions, genes):
- Exchange and demand reactions: 258, 0
- Transport, Inner Membrane: 216, 143
- Transport: 167, 178
- Alternate Carbon Metabolism: 104, 108
- Nucleotide Salvage Pathway: 101, 69
- Cofactor and Prosthetic Group Biosynthesis: 101, 112
- Glycerophospholipid metabolism: 88, 13
- Transport, Outer Membrane Porin: 83, 2
- PHAs Metabolism: 68, 2
- Transport, extracellular: 47, 39
- Cell Envelope Biosynthesis: 46, 41
- Inorganic Ion Transport and Metabolism: 46, 54
- Reactions with no subsystem: 44, 28
- Amino Acid Metabolism: 42, 26
- Transport, Outer Membrane: 30, 1
- Arginine and proline metabolism: 30, 30
- Purine and Pyrimidine Biosynthesis: 28, 52
- Methionine Metabolism: 28, 25
- Murein Recycling: 26, 12
- Glycolysis / Gluconeogenesis: 25, 47
- Fatty Acid Metabolism: 21, 14
- Tyrosine, Tryptophan, and Phenylalanine Metabolism: 20, 37
- Valine, leucine, and isoleucine metabolism: 18, 28
- Cofactor and Prosthetic Group Metabolism: 18, 20
- Threonine and Lysine Metabolism: 16, 33
- Transport, solvent extrusion: 14, 3
- Starch and sucrose metabolism: 14, 16
- Pentose phosphate pathway: 14, 23
- Cysteine Metabolism: 13, 15
- Amino acids and related molecules: 13, 10
- Citric Acid Cycle: 13, 22
- Nucleotide Metabolism: 13, 15
- Histidine metabolism: 13, 19
- Oxidative Phosphorylation: 13, 23
- Folate Metabolism: 13, 19
- Membrane Lipid Metabolism: 12, 6
- Purine metabolism: 12, 10
- Glycine and Serine Metabolism: 12, 22
- ATP-driven transport: 12, 19
- Butanoate metabolism: 11, 14
- Pyruvate metabolism: 11, 22
- Murein Biosynthesis: 11, 8
- Alternate Carbon and Nitrogen source, Amines and Polyamines Metabolism: 11, 2
- Xenobiotic tolerance: 10, 2
- Carbohydrates and related molecules: 8, 5
- Lipid Metabolism: 8, 4
- Secondary transporters: 8, 4
- Polyprenyl Metabolism: 8, 4
- Glutamate metabolism: 8, 21
- Metabolite Repair: 8, 2
- Alternate Carbon, Levulinate Metabolism: 7, 1
- Alanine and Aspartate Metabolism: 7, 17
- Glycine, serine and threonine metabolism: 7, 6
- Fatty acid activation: 7, 9
- Transport, ABC system: 6, 14
- Fructose and mannose metabolism: 6, 6
- Pentose and glucuronate interconversions: 6, 5
- Nitrogen metabolism: 6, 5
- Iron uptake and metabolism: 6, 3
- Lysine metabolism: 5, 3
- Thiamine metabolism: 5, 5
- Aromatic Compound degradation: 5, 3
- Pyrimidine metabolism: 5, 6
- Folate biosynthesis: 5, 4
- Glyoxylate Metabolism: 5, 4
- Valine, leucine and isoleucine degradation: 5, 5
- Aromatic Compounds Degradation, B Ketoadipate pathway: 4, 1
- Transport of unknown mechanism: 4, 1
- Redox Metabolism: 4, 5
- Methylglyoxal Metabolism: 4, 9
- Glyoxylate and dicarboxylate metabolism: 4, 3
- Sterol Biosynthesis: 4, 1
- Fatty acid synthesis: 4, 1
- Mannan Metabolism: 4, 1
- Xylan Metabolism: 4, 2
- Vitamins and Cofactor Biosynthesis: 4, 3
- Anaplerotic Reactions: 4, 7
- Central Metabolism: 3, 6
- Amino acid metabolism: Valine, Leucine and Isoleucine biosynthesis: 3, 3
- Riboflavin metabolism: 3, 4
- Purine metabolism (De novo): 3, 6
- Energy Production and Conversion: 3, 1
- Sulfur metabolism: 3, 0
- PEP-dependent transporter: 3, 4
- Galactose metabolism: 3, 2
- Inositol phosphate metabolism: 3, 2
- Nucleotides and nucleic acids: 3, 3
- Cell Wall/Membrane/Envelope Metabolism: 3, 2
- Ubiquinone and other terpenoid-quinone biosynthesis: 2, 0
- Benzoate degradation: 2, 1
- Selenoamino acid metabolism: 2, 3
- Lysine biosynthesis: 2, 2
- Nucleotides: 2, 2
- Stickland Reaction: 2, 3
- Glycerolipid metabolism: 2, 8
- Other Amino Acid Metabolism: 2, 5
- One carbon pool by folate: 2, 2
- Alternate Carbon, Ascorbate and Aldarate Metabolism: 2, 1
- NAD Metabolism: 2, 4
- Fatty Acid Degradation: 2, 9
- Glucan Metabolism: 2, 2
- Terpenoid backbone biosynthesis: 2, 1
- Mannitol Metabolism: 2, 1
- Nicotinate and nicotinamide metabolism: 2, 2
- Channel-type facilitator: 2, 1
- Biomass and maintenance functions: 2, 1
- Vitamin B6 metabolism: 2, 1
- TCA cycle: 2, 4
- Inorganic polyphosphates metabolism: 2, 1
- Aminosugar metabolism: 2, 2
- Pantothenate and CoA biosynthesis: 1, 0
- Aminosugars metabolism: 1, 1
- Alternate Carbon, Butanediol Metabolism: 1, 1
- Coenzymes and prosthetic groups: 1, 1
- Amino acid metabolism: Cysteine and Methionine metabolism: 1, 2
- IMP Biosynthesis: 1, 4
- Phenylalanine, tyrosine and tryptophan biosynthesis: 1, 4
- Cofactor and Prosthetic Group Biosynthesis, Pantothenate and CoA Biosynthesis: 1, 1
- Alanine, aspartate and glutamate metabolism: 1, 1
- Cell Envelope Biosynthesis, Cellulose Metabolism: 1, 1
- Cellulose Metabolism: 1, 1
- Other function: 1, 1
- Carbon metabolism: 1, 0
- Heavy Metal Tolerance: 1, 1
- Membrane bioenergetics: 1, 1
- Pyrimidine catabolism: 1, 2
- Methionine Salvage: 1, 0
- Methane metabolism: 1, 1
- Cholesterol metabolism: 1, 2
- Lysine degradation: 1, 0
- Putative Transporters: 1, 1
- Glutathione metabolism: 1, 1
- Sulfite metabolism: 1, 0
- Citrate cycle (TCA cycle): 1, 1
- Lipids: 1, 1
- Fatty acid elongation: 1, 1
- L-alpha-aminoadipic acid (L-AAA) biosynthesis: 1, 0
- Laminarine Metabolism: 1, 2
- Alternate Carbon: 1, 1
- Cofactor and Prosthetic Group Biosynthesis, Terpenoid backbone biosynthesis: 1, 1
- Cysteine and methionine metabolism: 1, 0
- Cofactor biosynthesis: Folate biosynthesis: 1, 1
- beta-Alanine metabolism: 1, 1
- Other: 1, 0
- Nitrite metabolism: 1, 1
- ORN transport: 1, 1
- Phenylalanine metabolism: 1, 0
- Aromatic Compounds Degradation, Phenylacetyl CoA Catabolom: 1, 0
- Pyruvate metabolism/TCA Reactions: 1, 1
- Calvin cycle/Pentose phosphate pathway: 1, 1
- Propanoate metabolism: 1, 3
- CoA Biosynthesis: 1, 2
- Translation: 1, 2
- Raffinose Metabolism: 1, 2
- Alternate Carbon source: 1, 2
- Oxidoreduction of electron transfer metabolites: 1, 1
- MAL transport: 1, 0
- Phosphate and sulfur: 1, 0
- Thiamin Biosynthesis: 1, 1
- Tryptophan metabolism: 1, 4
- Peptidoglycan Metabolism: 1, 2

Biomass reaction Biomass reaction: 0.000223 10-Formyltetrahydrofolate + 0.513689 L-Alanine + 0.000223 S-Adenosyl-L-methionine + 0.295792 L-Arginine + 0.241055 L-Asparagine + 0.241055 L-Aspartate + 54.1248 ATP + 0.005205 Calcium + 0.005205 Chloride + 0.000576 Coenzyme A + 0.0001 Co2+ + 0.133508 CTP + 0.000709 Copper + 0.09158 L-Cysteine + 0.026166 DATP + 0.027017 DCTP + 0.027017 DGTP + 0.026166 DTTP + 0.000223 Flavin adenine dinucleotide oxidized + 0.006715 Fe2+ + 0.007808 Iron (Fe3+) + 0.26316 L-Glutamine + 0.26316 L-Glutamate + 0.612638 Glycine + 0.215096 GTP + 48.6015 H2O + 0.094738 L-Histidine + 0.290529 L-Isoleucine + 0.195193 Potassium + 0.450531 L-Leucine + 0.343161 L-Lysine + 0.153686 L-Methionine + 0.008675 Magnesium + 0.000223 5,10-Methylenetetrahydrofolate + 0.000691 Manganese + 0.0001 Menaquinol 8 + 0.001831 Nicotinamide adenine dinucleotide + 0.000447 Nicotinamide adenine dinucleotide phosphate + 0.185265 L-Phenylalanine + 0.221055 L-Proline + 0.000223 Pyridoxal 5'-phosphate + 0.000223 Riboflavin C17H20N4O6 + 0.215792 L-Serine + 0.004338 Sulfate + 0.000223 5,6,7,8-Tetrahydrofolate + 0.000223 Thiamine diphosphate + 0.253687 L-Threonine + 0.056843 L-Tryptophan + 0.137896 L-Tyrosine + 0.1 Undecaprenyl-diphospho-N-acetylmuramoyl-(N-acetylglucosamine)-L-ala-D-glu-meso-2,6-diaminopimeloyl-D-ala-D-ala + 0.144104 UTP + 0.423162 L-Valine + 0.000341 Zinc => 53.95 ADP + 53.95 H+ + 53.9457 Phosphate + 0.773903 Diphosphate